# De Novo Triacylglycerol Biosynthesis TG(22:0/a-21:0/14:0) (SMP0036424, PW037326)

Organism: Homo sapiens
Category: Metabolic

## Description
A triglyceride (TG, triacylglycerol, TAG, or triacylglyceride) is an ester derived from glycerol and three fatty acids. Triglycerides are the main constituents of body fat in humans and other animals, as well as vegetable fat. They are also present in the blood to enable the bidirectional transference of adipose fat and blood glucose from the liver, and are a major component of human skin oils. (Wikipedia) De novo biosynthesis of triglycerides is also known as the phosphatidic acid pathway, and it is mainly associated with the liver and adipose tissue. All membrane-localized enzymes are coloured dark green in the image. First, dihydroxyacetone phosphate (or glycerone phosphate) from glycolysis is used by the cytosolic enzyme glycerol-3-phosphate dehydrogenase [NAD(+)] to synthesize sn-glycerol 3-phosphate. Second, the mitochondrial outer membrane enzyme glycerol-3-phosphate acyltransferase esterifies an acyl-group to the sn-1 position of sn-glycerol 3-phosphate to form 1-acyl-sn-glycerol 3-phosphate (lysophosphatidic acid or LPA). The next three steps are localized to the endoplasmic reticulum membrane. The enzyme 1-acyl-sn-glycerol-3-phosphate acyltransferase converts LPA into phosphatidic acid (1,2-diacyl-sn-glycerol 3-phosphate) by esterifying an acyl-group to the sn-2 position of the glycerol backbone. Next, magnesium-dependent phosphatidate phosphatase catalyzes the conversion of phosphatidic acid into diacylglycerol. Last, the enzyme diacylglycerol O-acyltransferase synthesizes triacylglycerol from diacylglycerol and a fatty acyl-CoA.

## Reactions
1. NADH + Dihydroxyacetone phosphate + Hydrogen Ion => NAD + Glycerol 3-phosphate; enzyme: Glycerol-3-phosphate dehydrogenase [NAD(+)], cytoplasmic (GPD1)
2. Docosanoyl-CoA + Glycerol 3-phosphate => Coenzyme A + LPA(22:0/0:0); enzyme: Glycerol-3-phosphate acyltransferase 1, mitochondrial (GPAM)
3. Anteisoheneicosanoyl-CoA + LPA(22:0/0:0) => Coenzyme A + PA(22:0/a-21:0); enzyme: 1-acyl-sn-glycerol-3-phosphate acyltransferase alpha (AGPAT1)
4. Water + PA(22:0/a-21:0) => DG(22:0/a-21:0/0:0) + Phosphate; enzyme: Phosphatidate phosphatase LPIN1 (LPIN1)
5. DG(22:0/a-21:0/0:0) + Tetradecanoyl-CoA => Coenzyme A + TG(22:0/a-21:0/14:0); enzyme: Diacylglycerol O-acyltransferase 1 (DGAT1)

## Linked pathways
Glycolysis via Dihydroxyacetone phosphate

## Proteins
Glycerol-3-phosphate acyltransferase 1, mitochondrial (GPAM, Q9HCL2); Glycerol-3-phosphate dehydrogenase [NAD(+)], cytoplasmic (GPD1, P21695); 1-acyl-sn-glycerol-3-phosphate acyltransferase alpha (AGPAT1, Q99943); Diacylglycerol O-acyltransferase 1 (DGAT1, O75907); Phosphatidate phosphatase LPIN1 (LPIN1, Q14693)

## Metabolites
Anteisoheneicosanoyl-CoA; Coenzyme A; DG(22:0/a-21:0/0:0); Dihydroxyacetone phosphate; Docosanoyl-CoA; Glycerol 3-phosphate; Hydrogen Ion; LPA(22:0/0:0); NAD; NADH; PA(22:0/a-21:0); Phosphate; TG(22:0/a-21:0/14:0); Tetradecanoyl-CoA; Water

## References
PMID 18238778, PMID 21873652, PMID 16214399, PMID 8944226, PMID 24549054, PMID 7772607, PMID 14702039, PMID 17974005